Pathway: Ribosome - Agarivorans sp. Z349TD_7
KEGG pathway agaz03010
Organism: Agarivorans sp. Z349TD_7 (Prokaryotes > Bacteria > other Gammaproteobacteria > Agarivorans)
Derived from the reference map by orthology, which does not show that the pathway is active here.
Only part of this genome's gene assignments is listed here.
Class: Genetic Information Processing > Translation

## Genes
rplK (ACRRSZ_04520): large subunit ribosomal protein L11 [K02867]
rplN (ACRRSZ_10070): large subunit ribosomal protein L14 [K02874]
rplO (ACRRSZ_10115): large subunit ribosomal protein L15 [K02876]
rplP (ACRRSZ_04605): large subunit ribosomal protein L16 [K02878]
rplT (ACRRSZ_18810): large subunit ribosomal protein L20 [K02887]
rplU (ACRRSZ_10905): large subunit ribosomal protein L21 [K02888]
rplV (ACRRSZ_04615): large subunit ribosomal protein L22 [K02890]
rplX (ACRRSZ_10075): large subunit ribosomal protein L24 [K02895]
rpmA (ACRRSZ_10910): large subunit ribosomal protein L27 [K02899]
rpmB (ACRRSZ_07935): large subunit ribosomal protein L28 [K02902]
rpmC (ACRRSZ_04600): large subunit ribosomal protein L29 [K02904]
rplC (ACRRSZ_04640): large subunit ribosomal protein L3 [K02906]
rpmD (ACRRSZ_10110): large subunit ribosomal protein L30 [K02907]
rpmG (ACRRSZ_07940): large subunit ribosomal protein L33 [K02913]
rpmH (ACRRSZ_07255): large subunit ribosomal protein L34 [K02914]
rpmJ (ACRRSZ_10125): large subunit ribosomal protein L36 [K02919]
rplE (ACRRSZ_10080): large subunit ribosomal protein L5 [K02931]
rplL (ACRRSZ_04505): large subunit ribosomal protein L7/L12 [K02935]
rpsA (ACRRSZ_21100): small subunit ribosomal protein S1 [K02945]
rpsK (ACRRSZ_10135): 30S ribosomal protein S11 [K02948]
rpsL (ACRRSZ_04470): small subunit ribosomal protein S12 [K02950]
rpsM (ACRRSZ_10130): small subunit ribosomal protein S13 [K02952]
rpsN (ACRRSZ_10085): small subunit ribosomal protein S14 [K02954]
rpsR (ACRRSZ_11650): small subunit ribosomal protein S18 [K02963]
rpsS (ACRRSZ_04620): small subunit ribosomal protein S19 [K02965]
rpsB (ACRRSZ_22990): small subunit ribosomal protein S2 [K02967]
rpsU (ACRRSZ_03330): small subunit ribosomal protein S21 [K02970]
rpsC (ACRRSZ_04610): small subunit ribosomal protein S3 [K02982]
rpsD (ACRRSZ_10140): small subunit ribosomal protein S4 [K02986]
rpsE (ACRRSZ_10105): small subunit ribosomal protein S5 [K02988]
rpsG (ACRRSZ_04465): small subunit ribosomal protein S7 [K02992]
rpsI (ACRRSZ_11335): small subunit ribosomal protein S9 [K02996]
